Path2Models BMID000000142640: beta-Alanine metabolism
Organism: Helicobacter pylori (strain 908)
3 reactions and 3 genes.
The model assigns no subsystems; reactions are grouped by the KEGG pathway of their KEGG reaction, so a group may be only a fragment of its pathway. Arrows are two-way because the pipeline did not curate directions.

1. S-adenosylmethioninamine:spermidine 3-aminopropyltransferase, EC 2.5.1.16, 2.5.1.22
   H(+) + 5'-S-methyl-5'-thioadenosine + spermine(4+) ⇌ spermidine(3+) + S-adenosylmethioninaminium  (intracellular)
   Genes: hp908_0848

2. (R)-Pantoate:beta-alanine ligase (AMP-forming), EC 6.3.2.1
   H(+) + diphosphate(3-) + AMP + (R)-pantothenate ⇌ beta-alanine zwitterion + ATP + (R)-pantoate  (intracellular)
   Genes: hp908_0006

3. L-aspartate 1-carboxy-lyase (beta-alanine-forming), EC 4.1.1.11, 4.1.1.15
   H(+) + L-aspartate(1-) ⇌ CO(2) + beta-alanine zwitterion  (intracellular)
   Genes: hp908_0037